Pentose and glucuronate interconversions in an organism or community that the file does not name
Subsystem of M_xanthus_model_V5_2 (BondonMickael/M_xanthus-E_coli-Predation), a genome-scale metabolic model of an organism or community that the file does not name. It holds 4 reactions and 4 genes.
The model file names no subsystems; reactions are grouped by the subsystem or pathway that their identifiers have in BiGG, VMH, KEGG or MetaCyc, so a group may be only a fragment of its pathway.

1. UTP:alpha-D-glucose-1-phosphate uridylyltransferase, EC 2.7.7.9
   Glucose-1-phosphate + H+ + UTP => PPi + UDP-glucose  (cytosol)
   Genes: MXAN_1425

2. UDP-glucose:NAD+ 6-oxidoreductase [c], EC 1.1.1.22
   H2O + 2 NAD + UDP-glucose <=> 3 H+ + 2 NADH + UDPglucuronate  (cytosol)
   Genes: MXAN_1048

3. 2,5-dioxopentanoate:NADP+ 5-oxidoreductase, EC 1.2.1.3, 1.2.1.26
   2,5-Dioxopentanoate + H2O + NADP => 2-Oxoglutarate + 2 H+ + NADPH  (cytosol)
   Genes: MXAN_6204

4. D-Xylonolactone lactonohydrolase, EC 3.1.1.68
   D-Xylonolactone + H2O => D-Xylonate + H+  (cytosol)
   Genes: MXAN_3250

Genes: MXAN_1048, MXAN_1425, MXAN_6204, MXAN_3250